Nonribosomal peptide structures - Citrobacter sp. CFNIH10
KEGG pathway cir01054
Organism: Citrobacter sp. CFNIH10 (Prokaryotes > Bacteria > Enterobacteria > Citrobacter)
The steps and any description are KEGG's general ones. This genome's genes are matched to them by orthology.
Class: Metabolism > Metabolism of terpenoids and polyketides

[Genes]
  C2U53_14215: aspartate racemase [K01779; EC 5.1.1.13]
